# De Novo Triacylglycerol Biosynthesis TG(20:0/24:0/24:0) (SMP0076332, PW077348)

Organism: Bos taurus
Category: Metabolic

## Description
A triglyceride (TG, triacylglycerol, TAG, or triacylglyceride) is an ester derived from glycerol and three fatty acids. Triglycerides are the main constituents of body fat in humans and other animals, as well as vegetable fat. They are also present in the blood to enable the bidirectional transference of adipose fat and blood glucose from the liver, and are a major component of human skin oils (Wikipedia). De novo biosynthesis of triglycerides is also known as the phosphatidic acid pathway, and it is mainly associated with the liver and adipose tissue. All membrane-localized enzymes are coloured dark green in the image. First, dihydroxyacetone phosphate (or glycerone phosphate) from glycolysis is used by the cytosolic enzyme glycerol-3-phosphate dehydrogenase [NAD(+)] to synthesize sn-glycerol 3-phosphate. Second, the mitochondrial outer membrane enzyme glycerol-3-phosphate acyltransferase esterifies an acyl-group to the sn-1 position of sn-glycerol 3-phosphate to form 1-acyl-sn-glycerol 3-phosphate (lysophosphatidic acid or LPA). The next three steps are localized to the endoplasmic reticulum membrane. The enzyme 1-acyl-sn-glycerol-3-phosphate acyltransferase converts LPA into phosphatidic acid (1,2-diacyl-sn-glycerol 3-phosphate) by esterifying an acyl-group to the sn-2 position of the glycerol backbone. Next, magnesium-dependent phosphatidate phosphatase catalyzes the conversion of phosphatidic acid into diacylglycerol. Last, the enzyme diacylglycerol O-acyltransferase synthesizes triacylglycerol from diacylglycerol and a fatty acyl-CoA.

## Proteins
Glycerol-3-phosphate dehydrogenase [NAD(+)], cytoplasmic (GPD1, Q5EA88); Dihydroxyacetone phosphate acyltransferase (GNPAT, A4IF87); Lipin 1 (LPIN1, E1BPE8); Diacylglycerol O-acyltransferase 1 (DGAT1, Q8MK44); 1-acyl-sn-glycerol-3-phosphate acyltransferase alpha (AGPAT1, Q95JH2)

## Metabolites
Coenzyme A; DG(20:0/24:0/0:0); Dihydroxyacetone phosphate; Eicosanoyl-CoA; Glycerol 3-phosphate; Hydrogen Ion; LPA(20:0/0:0); NAD; NADH; PA(20:0/24:0); Phosphate; TG(20:0/24:0/24:0); Tetracosanoyl-CoA; Water

## Reactions
1. NADH + Dihydroxyacetone phosphate + Hydrogen Ion => NAD + Glycerol 3-phosphate; catalyst: Glycerol-3-phosphate dehydrogenase [NAD(+)], cytoplasmic (GPD1)
2. Eicosanoyl-CoA + Glycerol 3-phosphate => Coenzyme A + LPA(20:0/0:0); catalyst: Dihydroxyacetone phosphate acyltransferase (GNPAT)
3. Transport: LPA(20:0/0:0) [Mitochondrial Outer Membrane] => LPA(20:0/0:0) [Endoplasmic Reticulum Membrane]
4. Tetracosanoyl-CoA + LPA(20:0/0:0) => Coenzyme A + PA(20:0/24:0); catalyst: 1-acyl-sn-glycerol-3-phosphate acyltransferase alpha (AGPAT1)
5. Water + PA(20:0/24:0) => DG(20:0/24:0/0:0) + Phosphate; catalyst: Lipin 1 (LPIN1)
6. Tetracosanoyl-CoA + DG(20:0/24:0/0:0) => Coenzyme A + TG(20:0/24:0/24:0); catalyst: Diacylglycerol O-acyltransferase 1 (DGAT1)

## Linked pathways
Glycolysis via Dihydroxyacetone phosphate